Model Exported from COBRA Toolbox (hongzhonglu/yeast_GEM_multi_omics_analysis): Transport [c, vm]
Organism: Saccharomyces cerevisiae S288C
13 reactions.

reaction | equation | compartment | EC | gene rule | PMID
H2O transport, cytoplasm-vacuolar membrane | H2O (s_0803) ⇌ H2O (s_2976) | cytoplasm | - | - | -
H+ transport, cytoplasm-vacuolar membrane | H+ (s_0794) ⇌ H+ (s_3164) | cytoplasm | - | - | -
ATP transport, cytoplasm-vacuolar membrane | ATP (s_0434) ⇌ ATP (s_3341) | cytoplasm | - | - | -
ADP transport, cytoplasm-vacuolar membrane | ADP (s_0394) ⇌ ADP (s_3342) | cytoplasm | - | - | -
carbon dioxide transport, cytoplasm-vacuolar membrane | carbon dioxide (s_0456) ⇌ carbon dioxide (s_3165) | cytoplasm | - | - | -
1-phosphatidyl-1D-myo-inositol 3,5-bisphosphate (1-16:0, 2-16:1) transport, vacuolar membrane-cytoplasm | 1-phosphatidyl-1D-myo-inositol 3,5-bisphosphate (1-16:0, 2-16:1) (s_3416) ⇌ 1-phosphatidyl-1D-myo-inositol 3,5-bisphosphate (1-16:0, 2-16:1) (s_3600) | cytoplasm | - | - | -
1-phosphatidyl-1D-myo-inositol 3,5-bisphosphate (1-16:1, 2-16:1) transport, vacuolar membrane-cytoplasm | 1-phosphatidyl-1D-myo-inositol 3,5-bisphosphate (1-16:1, 2-16:1) (s_3417) ⇌ 1-phosphatidyl-1D-myo-inositol 3,5-bisphosphate (1-16:1, 2-16:1) (s_3601) | cytoplasm | - | - | -
1-phosphatidyl-1D-myo-inositol 3,5-bisphosphate (1-18:0, 2-16:1) transport, vacuolar membrane-cytoplasm | 1-phosphatidyl-1D-myo-inositol 3,5-bisphosphate (1-18:0, 2-16:1) (s_3418) ⇌ 1-phosphatidyl-1D-myo-inositol 3,5-bisphosphate (1-18:0, 2-16:1) (s_3602) | cytoplasm | - | - | -
1-phosphatidyl-1D-myo-inositol 3,5-bisphosphate (1-18:1, 2-16:1) transport, vacuolar membrane-cytoplasm | 1-phosphatidyl-1D-myo-inositol 3,5-bisphosphate (1-18:1, 2-16:1) (s_3419) ⇌ 1-phosphatidyl-1D-myo-inositol 3,5-bisphosphate (1-18:1, 2-16:1) (s_3603) | cytoplasm | - | - | -
1-phosphatidyl-1D-myo-inositol 3,5-bisphosphate (1-16:0, 2-18:1) transport, vacuolar membrane-cytoplasm | 1-phosphatidyl-1D-myo-inositol 3,5-bisphosphate (1-16:0, 2-18:1) (s_3420) ⇌ 1-phosphatidyl-1D-myo-inositol 3,5-bisphosphate (1-16:0, 2-18:1) (s_3604) | cytoplasm | - | - | -
1-phosphatidyl-1D-myo-inositol 3,5-bisphosphate (1-16:1, 2-18:1) transport, vacuolar membrane-cytoplasm | 1-phosphatidyl-1D-myo-inositol 3,5-bisphosphate (1-16:1, 2-18:1) (s_3421) ⇌ 1-phosphatidyl-1D-myo-inositol 3,5-bisphosphate (1-16:1, 2-18:1) (s_3605) | cytoplasm | - | - | -
1-phosphatidyl-1D-myo-inositol 3,5-bisphosphate (1-18:0, 2-18:1) transport, vacuolar membrane-cytoplasm | 1-phosphatidyl-1D-myo-inositol 3,5-bisphosphate (1-18:0, 2-18:1) (s_3422) ⇌ 1-phosphatidyl-1D-myo-inositol 3,5-bisphosphate (1-18:0, 2-18:1) (s_3606) | cytoplasm | - | - | -
1-phosphatidyl-1D-myo-inositol 3,5-bisphosphate (1-18:1, 2-18:1) transport, vacuolar membrane-cytoplasm | 1-phosphatidyl-1D-myo-inositol 3,5-bisphosphate (1-18:1, 2-18:1) (s_3423) ⇌ 1-phosphatidyl-1D-myo-inositol 3,5-bisphosphate (1-18:1, 2-18:1) (s_3607) | cytoplasm | - | - | -